One subsystem of NceranaePA08_1199 (maureencarey/paradigm), a genome-scale metabolic model of an organism or community that the file does not name: 3 reactions.
The model file names no subsystems; reactions are grouped by the subsystem or pathway that their identifiers have in BiGG, VMH, KEGG or MetaCyc, so a group may be only a fragment of its pathway.

1. 2-aceto-2-hydroxybutanoate synthase, EC 2.2.1.6
   2-Oxobutanoate + H+ + Pyruvate => (S)-2-Aceto-2-hydroxybutanoate + CO2  (cytosol)

2. Ketol-acid reductoisomerase (2-Acetolactate), EC 1.1.1.86
   (S)-2-Aceto-2-hydroxybutanoate + H+ + NADPH => (R)-2,3-Dihydroxy-3-methylpentanoate + NADP+  (cytosol)

3. Dihydroxy-acid dehydratase (2,3-dihydroxy-3-methylpentanoate), EC 4.2.1.9
   (R)-2,3-Dihydroxy-3-methylpentanoate => (S)-3-Methyl-2-oxopentanoate + H2O  (cytosol)

Subsystem: Valine, leucine, and isoleucine metabolism